One subsystem of 971.0 (lanl/friendlyNets), a genome-scale metabolic model of Pseudoselenomonas ruminantium: 9 reactions and 14 genes.
The model file names no subsystems; reactions are grouped by the subsystem or pathway that their identifiers have in BiGG, VMH, KEGG or MetaCyc, so a group may be only a fragment of its pathway.

reaction | equation | compartment | EC | gene rule | PMID
Protein-N(pai)-phosphohistidine:sugar N(pai)-phosphotransferase | L-Sorbose + Protein N-pros-phosphohistidine ⇌ L-Sorbose 1P + Protein histidine | cytosol | 2.7.1.69 | SFA99142.1 or SFA98022.1 | -
ATP:D-fructose-1-phosphate 6-phosphotransferase | ATP + D-fructose-1-phosphate → ADP + H+ + D-fructose-1,6-bisphosphate | cytosol | 2.7.1.56 | SFB01706.1 | -
ATP:D-mannose 6-phosphotransferase | D-Mannose + ATP → D-mannose-6-phosphate + ADP + H+ | cytosol | 2.7.1.1, 2.7.1.7 | SFA95192.1 | -
D-Mannose 6-phosphate 1,6-phosphomutase | D-mannose-6-phosphate ⇌ D-Mannose1-phosphate | cytosol | 5.4.2.8 | SFB01465.1 or SFB12953.1 or SFB05813.1 or SFB05204.1 | -
GDP:D-mannose-1-phosphate guanylyltransferase | D-Mannose1-phosphate + GDP → Phosphate + GDP-mannose | cytosol | 2.7.7.22 | SFA75622.1 | -
GDP-mannose 4,6-hydro-lyase (GDP-4-dehydro-6-deoxy-D-mannose-forming) | GDP-mannose → H2O + GDP-4-dehydro-D-rhamnose | cytosol | 4.2.1.47 | SFB05769.1 | -
GDP-L-fucose:NADP+ 4-oxidoreductase (3,5-epimerizing) | GDP-L-fucose + NADP ⇌ NADPH + H+ + GDP-4-dehydro-D-rhamnose | cytosol | 1.1.1.271 | SFB05791.1 or SFB05193.1 or SFB05805.1 | -
D-mannose-6-phosphate aldose-ketose-isomerase | D-mannose-6-phosphate → 6-O-phosphonato-beta-D-fructofuranose | cytosol | 5.3.1.8 | - | -
D-Fructose 1-phosphate D-glyceraldehyde-3-phosphate-lyase | D-fructose-1-phosphate ⇌ D-Glyceraldehyde + Glycerone-phosphate | cytosol | 4.1.2.13 | SFA68732.1 | -

Subsystem: Fructose and mannose metabolism